Generated by homology with MetaCyc database (JunGeng/Microbiota-D3): L-lysine biosynthesis V
Organism: an organism or community that the file does not name
3 reactions and 3 genes.

reaction | equation | compartment | EC | gene rule | PMID
RXN-5182: [LysW]-L-L-2-aminoadipate 6-kinase;[LysW]-L-2aminoadipate 6-kinase;[LysW]-L-2-aminoadipate 6-kinase | ATP + C-terminal-L-glutamyl-gamma-L-alpha-aminoadipate(3-) => ADP + C-terminal-L-glutamyl-gamma-L-alpha-aminoadipate 6-phosphate(4-) | system | - | WP_004609615.1 | -
RXN-5183: [LysW]-L-2-aminoadipate 6-phosphate reductase | C-terminal-L-glutamyl-gamma-L-alpha-aminoadipate 6-phosphate(4-) + NADPH + H+ => C-terminal-L-glutamyl-gamma-L-alpha-aminoadipate semialdehyde(2-) + NADP+ + phosphate | system | - | WP_039903996.1 | -
2-AMINOADIPATE-AMINOTRANSFERASE-RXN: 2-aminoadipatee:2-oxoglutarate aminotransferase;2-aminoadipate-2-oxoglutarate aminotransferase;L-2-aminoadipate aminotransferase;alpha-aminoadipate aminotransferase | 2-oxoglutarate + L-2-aminoadipate <=> 2-oxoadipate + L-glutamate | system | 2.6.1.39 | WP_039904009.1 | -